Gut microbiome atlas model msp_0164: beta-Alanine metabolism
Organism: [Ruminococcus] sp. 2789STDY5608794 & sp. 2789STDY5834890 / Firmicutes bacterium CAG:56 (metagenomic species pangenome msp_0164)
7 reactions.
The model file names no subsystems; reactions are grouped by the subsystem or pathway that their identifiers have in BiGG, VMH, KEGG or MetaCyc, so a group may be only a fragment of its pathway.

1. L-Aspartate 1-carboxy-lyase, EC 4.1.1.11, 4.1.1.15
   L-Aspartate + H+ => CO2 + beta-Alanine  (cytosol)

2. L-Lysine:beta-alanine ligase (AMP-forming), EC 6.3.2.11
   ATP + L-Lysine + beta-Alanine => PPi + AMP + beta-Alanyl-L-lysine  (cytosol)

3. L-Arginine:beta-alanine ligase (AMP-forming), EC 6.3.2.11
   ATP + L-Arginine + beta-Alanine => PPi + AMP + beta-Alanyl-L-arginine  (cytosol)

4. (R)-Pantoate:beta-alanine ligase (AMP-forming), EC 6.3.2.1
   ATP + beta-Alanine + Pantoate => PPi + AMP + PAN  (cytosol)

5. 3-Oxopropanoate:NAD+ oxidoreductase (decarboxylating,, EC 1.2.1.18, 1.2.1.27
   NAD + CoA + 3-Oxopropanoate => NADH + CO2 + Acetyl-CoA  (cytosol)

6. 3-Oxopropanoate:NADP+ oxidoreductase (decarboxylating,, EC 1.2.1.18
   NADP + CoA + 3-Oxopropanoate => NADPH + CO2 + Acetyl-CoA  (cytosol)

7. beta-Aminopropion aldehyde:NAD+ oxidoreductase, EC 1.2.1.3
   H2O + NAD + 3-Aminopropanal => NADH + 2 H+ + beta-Alanine  (cytosol)